Amino acids and related molecules in an organism or community that the file does not name
Subsystem of SRR9206125.asm1 (Gibbons-Lab/2021_microbiome_course_data), a genome-scale metabolic model of an organism or community that the file does not name. It holds 13 reactions and 12 genes.
The model file names no subsystems; reactions are grouped by the subsystem or pathway that their identifiers have in BiGG, VMH, KEGG or MetaCyc, so a group may be only a fragment of its pathway.

reaction | equation | compartment | EC | gene rule | PMID
Dihydroxy acid dehydratase  2 3 dihydroxy 3 methylpentanoate | (R)-2,3-Dihydroxy-3-methylpentanoate -> R 2 Oxo 3 methylpentanoate + H2O | cytosol | - | k141_26_30 | -
Isoleucine dehydrogenase | H2O + L-Isoleucine + Nicotinamide adenine dinucleotide <-> R 2 Oxo 3 methylpentanoate + H+ + Nicotinamide adenine dinucleotide - reduced + Ammonium | cytosol | 1.4.1.20, 1.4.1.9 | - | -
Imidazole glycerol 3 phosphate synthase | L-Glutamine + 5-[(5-phospho-1-deoxyribulos-1-ylamino)methylideneamino]-1-(5-phosphoribosyl)imidazole-4-carboxamide -> 5-Amino-1-(5-Phospho-D-ribosyl)imidazole-4-carboxamide + D-erythro-1-(Imidazol-4-yl)glycerol 3-phosphate + L-Glutamate + H+ | cytosol | 2.4.2.-, 4.1.3.- | k141_36_34 or (k141_36_32 and k141_36_34) | -
Imidazoleglycerol phosphate dehydratase | D-erythro-1-(Imidazol-4-yl)glycerol 3-phosphate -> H2O + 3-(Imidazol-4-yl)-2-oxopropyl phosphate | cytosol | 4.2.1.19 | k141_36_31 | -
Histidinol phosphate transaminase | L-Glutamate + 3-(Imidazol-4-yl)-2-oxopropyl phosphate <-> 2-Oxoglutarate + L-Histidinol phosphate | cytosol | 2.6.1.9 | k141_36_30 | -
Ornithine transaminase | 2-Oxoglutarate + L Ornithine -> L-Glutamate 5-semialdehyde + L-Glutamate | cytosol | 2.6.1.13 | k141_47_142 | -
Imidazolonepropionase | 4-Imidazolone-5-propanoate + H2O -> N-Formimidoyl-L-glutamate | cytosol | 3.5.2.7 | k141_44_16 | -
Ornithine carbamoyltransferase | Carbamoyl phosphate + L Ornithine <-> L-Citrulline + H+ + Phosphate | cytosol | 2.1.3.3 | k141_0_187 | -
Phosphoribosyl AMP cyclohydrolase | H2O + 1-(5-Phosphoribosyl)-AMP -> 1-(5-Phosphoribosyl)-5-[(5-phosphoribosylamino)methylideneamino]imidazole-4-carboxamide | cytosol | 3.5.4.19 | k141_36_35 | -
Tryptophanase  L cysteine | L-Cysteine + H2O -> Hydrogen sulfide + Ammonium + Pyruvate | cytosol | 4.4.1.1, 4.4.1.28, 4.4.1.8 | k141_70_125 | -
2 keto 4 methylthiobutyrate transamination | 2-keto-4-methylthiobutyrate + L-Aspartate -> L-Methionine + Oxaloacetate | cytosol | - | k141_44_40 | -
L methionine S oxide reductase  H2O2 | Hydrogen peroxide + L-Methionine -> H2O + L Methionine S oxide | cytosol | - | k141_44_17 | -
L methionine S oxide reductase  trdrd | L Methionine S oxide + Reduced thioredoxin -> H2O + L-Methionine + Oxidized thioredoxin | cytosol | 1.8.4.13, 1.8.4.14 | k141_44_17 | -

Genes: k141_26_30, k141_36_30, k141_36_34, k141_36_32, k141_36_31, k141_44_16, k141_44_17, k141_0_187, k141_47_142, k141_36_35, k141_70_125, k141_44_40